bacterial bioluminescence in an organism or community that the file does not name
Subsystem of TRUNC_100 (petemeng/metagenomics-best-practices), a genome-scale metabolic model of an organism or community that the file does not name. It holds 5 reactions and 2 genes.

- H2O + Dodecanoyl-ACP -> H+ + ACP + ddca in the cytosol. Dodecanoyl-[acyl-carrier-protein] hydrolase (EC 3.1.2.21), encoded by TRUNC_100__k141_29181_58 or TRUNC_100__k141_42448_40.
- H2O + Decanoyl-ACP -> H+ + ACP + Decanoate in the cytosol. fatty-acyl-ACP hydrolase (EC 3.1.2.14), no gene assigned.
- H2O + Myristoyl-ACP -> H+ + ACP + Myristic acid in the cytosol. fatty-acyl-ACP hydrolase (EC 3.1.2.14), no gene assigned.
- H2O + Octanoyl-ACP -> H+ + ACP + octanoate in the cytosol. fatty-acyl-ACP hydrolase (EC 3.1.2.14), no gene assigned.
- H2O + Octadecanoyl-ACP -> H+ + ACP + ocdca in the cytosol. fatty-acyl-ACP hydrolase (EC 3.1.2.14), no gene assigned.

Genes: TRUNC_100__k141_29181_58, TRUNC_100__k141_42448_40